Pyrimidine metabolism - Campylobacter jejuni subsp. jejuni MTVDSCj20
KEGG pathway cjv00240
Organism: Campylobacter jejuni subsp. jejuni MTVDSCj20 (Prokaryotes > Bacteria > Campylobacterota > Campylobacter)
The steps and any description are KEGG's general ones. This genome's genes are matched to them by orthology.
Class: Metabolism > Nucleotide metabolism

## Pyrimidine ribonucleotide biosynthesis, UMP => UDP/UTP,CDP/CTP (module M00052, complete in this genome)
1) UMP <=> UDP. ATP + UMP <=> ADP + UDP (R00158, EC 2.7.4.22). Catalysed by uridylate kinase: pyrH (MTVDSCj20_1279).
2) UDP <=> UTP. ATP + UDP <=> ADP + UTP (R00156, EC 2.7.4.6). Catalysed by nucleoside-diphosphate kinase: ndk (MTVDSCj20_0304).
3) UTP => CTP. ATP + UTP + Ammonia <=> ADP + Orthophosphate + CTP (R00571, EC 6.3.4.2). Catalysed by CTP synthase: pyrG (MTVDSCj20_0026). Alternatively: ATP + UTP + L-Glutamine + H2O <=> ADP + Orthophosphate + CTP + L-Glutamate (R00573, EC 6.3.4.2). Catalysed by CTP synthase: pyrG.
4) CTP <=> CDP. ATP + CDP <=> ADP + CTP (R00570, EC 2.7.4.6). Catalysed by nucleoside-diphosphate kinase: ndk.

## Deoxyribonucleotide biosynthesis, ADP/GDP/CDP/UDP => dATP/dGTP/dCTP/dUTP (module M00053, complete in this genome)
1) ADP => dADP. dADP + Thioredoxin disulfide + H2O <=> Thioredoxin + ADP (R02017, EC 1.17.4.1). Catalysed by ribonucleoside-diphosphate reductase alpha chain: nrdA (MTVDSCj20_0023); ribonucleoside-diphosphate reductase beta chain: nrdB (MTVDSCj20_0209).
2) dADP => dATP. ATP + dADP <=> ADP + dATP (R01137, EC 2.7.4.6). Catalysed by nucleoside-diphosphate kinase: ndk.
3) New starting compound: GDP => dGDP. dGDP + Thioredoxin disulfide + H2O <=> GDP + Thioredoxin (R02019, EC 1.17.4.1). Catalysed by ribonucleoside-diphosphate reductase alpha chain: nrdA; ribonucleoside-diphosphate reductase beta chain: nrdB.
4) dGDP => dGTP. ATP + dGDP <=> ADP + dGTP (R01857, EC 2.7.4.6). Catalysed by nucleoside-diphosphate kinase: ndk.
5) New starting compound: CDP => dCDP. dCDP + Thioredoxin disulfide + H2O <=> Thioredoxin + CDP (R02024, EC 1.17.4.1). Catalysed by ribonucleoside-diphosphate reductase alpha chain: nrdA; ribonucleoside-diphosphate reductase beta chain: nrdB.
6) dCDP <=> dCTP. ATP + dCDP <=> ADP + dCTP (R02326, EC 2.7.4.6). Catalysed by nucleoside-diphosphate kinase: ndk.
7) New starting compound: UDP => dUDP. dUDP + Thioredoxin disulfide + H2O <=> Thioredoxin + UDP (R02018, EC 1.17.4.1). Catalysed by ribonucleoside-diphosphate reductase alpha chain: nrdA; ribonucleoside-diphosphate reductase beta chain: nrdB.
8) dUDP <=> dUTP. ATP + dUDP <=> ADP + dUTP (R02331, EC 2.7.4.6). Catalysed by nucleoside-diphosphate kinase: ndk.

## De novo pyrimidine biosynthesis, glutamine (+ PRPP) => UMP (module M00051, partly present)
1) L-Glutamine => Carbamoyl phosphate. 2 ATP + L-Glutamine + HCO3- + H2O <=> 2 ADP + Orthophosphate + L-Glutamate + Carbamoyl phosphate (R00575, EC 6.3.5.5). Catalysed by carbamoyl-phosphate synthase large subunit: carB (MTVDSCj20_0254); carbamoyl-phosphate synthase small subunit: carA (MTVDSCj20_1459).
2) Carbamoyl phosphate => N-Carbamoyl-L-aspartate. Carbamoyl phosphate + L-Aspartate <=> Orthophosphate + N-Carbamoyl-L-aspartate (R01397, EC 2.1.3.2). Catalysed by aspartate carbamoyltransferase catalytic subunit: pyrB (MTVDSCj20_1102).
3) N-Carbamoyl-L-aspartate <=> (S)-Dihydroorotate. (S)-Dihydroorotate + H2O <=> N-Carbamoyl-L-aspartate (R01993, EC 3.5.2.3). Catalysed by dihydroorotase: pyrC (MTVDSCj20_0235), pyrC2 (MTVDSCj20_1200).
4) (S)-Dihydroorotate <=> Orotate. (S)-Dihydroorotate + Quinone <=> Orotate + Hydroquinone (R01868, EC 1.3.5.2). Catalysed by dihydroorotate dehydrogenase: pyrD (MTVDSCj20_0813).
5) Orotate + 5-Phospho-alpha-D-ribose 1-diphosphate <=> Orotidine 5'-phosphate. Orotidine 5'-phosphate + Diphosphate <=> Orotate + 5-Phospho-alpha-D-ribose 1-diphosphate (R01870, EC 2.4.2.10). Catalysed by orotate phosphoribosyltransferase: pyrE (MTVDSCj20_0211).
6) Orotidine 5'-phosphate => UMP. Orotidine 5'-phosphate <=> UMP + CO2 (R00965, EC 4.1.1.23). Catalysed by orotidine-5'-phosphate decarboxylase: pyrF (MTVDSCj20_0351).

## Pyrimidine deoxyribonucleotide biosynthesis, UDP => dTTP (module M00938, partly present)
1) UDP => dUDP. Reaction R02018 (nrdA, nrdB), as in step 7 of module M00053.
2) dUDP <=> dUTP. Reaction R02331 (ndk), as in step 8 of module M00053.
3) dUTP => dUMP. Reaction R02100. No gene is listed for this step.
4) dUMP => dTMP. 5,10-Methylenetetrahydrofolate + dUMP + NADPH + H+ <=> Tetrahydrofolate + dTMP + NADP+ (R06613, EC 2.1.1.148). Catalysed by thymidylate synthase (FAD): thyX (MTVDSCj20_0025).
5) dTMP => dTDP. ATP + dTMP <=> ADP + dTDP (R02094, EC 2.7.4.9). Catalysed by dTMP kinase: tmk (MTVDSCj20_0775).
6) dTDP <=> dTTP. ATP + dTDP <=> ADP + dTTP (R02093, EC 2.7.4.6). Catalysed by nucleoside-diphosphate kinase: ndk.

## Further reactions
- 3-Oxopropanoate => 3-Hydroxypropanoate. 3-Hydroxypropanoate + NADP+ <=> 3-Oxopropanoate + NADPH + H+ (R09289, EC 1.1.1.-). Catalysed by 3-hydroxy acid dehydrogenase / malonic semialdehyde reductase: MTVDSCj20_0838.
- Uracil => UMP. UMP + Diphosphate <=> Uracil + 5-Phospho-alpha-D-ribose 1-diphosphate (R00966, EC 2.4.2.9). Catalysed by uracil phosphoribosyltransferase: upp (MTVDSCj20_1292).
- UMP => Uridine. UMP + H2O <=> Uridine + Orthophosphate (R00963, EC 3.1.3.5). Catalysed by 5'/3'-nucleotidase: surE (MTVDSCj20_0266).
- dUMP => dUDP. ATP + dUMP <=> ADP + dUDP (R02098, EC 2.7.4.9). Catalysed by dTMP kinase: tmk.
- dUMP => Deoxyuridine. dUMP + H2O <=> Deoxyuridine + Orthophosphate (R02102, EC 3.1.3.5). Catalysed by 5'/3'-nucleotidase: surE.
- dTMP => Thymidine. dTMP + H2O <=> Thymidine + Orthophosphate (R01569, EC 3.1.3.5). Catalysed by 5'/3'-nucleotidase: surE.
- dTTP => dTMP. dTTP + H2O <=> dTMP + Diphosphate (R11323, EC 3.6.1.-). Catalysed by nucleoside triphosphate pyrophosphatase: maf (MTVDSCj20_0527).
- UTP => UMP. UTP + H2O <=> UMP + Diphosphate (R00662, EC 3.6.1.-). Catalysed by nucleoside triphosphate pyrophosphatase: maf.
- CTP => CMP. CTP + H2O <=> CMP + Diphosphate (R00515, EC 3.6.1.-). Catalysed by nucleoside triphosphate pyrophosphatase: maf.
- CMP => Cytidine. CMP + H2O <=> Cytidine + Orthophosphate (R00511, EC 3.1.3.5). Catalysed by 5'/3'-nucleotidase: surE.
- dCMP => Deoxycytidine. dCMP + H2O <=> Deoxycytidine + Orthophosphate (R01664, EC 3.1.3.5). Catalysed by 5'/3'-nucleotidase: surE.
- 2'-Deoxy-5-hydroxymethylcytidine-5'-diphosphate => 2'-Deoxy-5-hydroxymethylcytidine-5'-triphosphate. 2'-Deoxy-5-hydroxymethylcytidine-5'-diphosphate + ATP <=> 2'-Deoxy-5-hydroxymethylcytidine-5'-triphosphate + ADP (R00139, EC 2.7.4.6). Catalysed by nucleoside-diphosphate kinase: ndk.
- dCTP => dUTP. dCTP + H2O <=> dUTP + Ammonia (R02325, EC 3.5.4.13). Catalysed by dCTP deaminase: dcd (MTVDSCj20_1298).
- 3'-UMP => Uridine. 3'-UMP + H2O <=> Uridine + Orthophosphate (R01877, EC 3.1.3.6). Catalysed by 5'/3'-nucleotidase: surE.
- 3'-CMP => Cytidine. 3'-CMP + H2O <=> Cytidine + Orthophosphate (R02370, EC 3.1.3.6). Catalysed by 5'/3'-nucleotidase: surE.

## Modules complete in this genome
- Pyrimidine ribonucleotide biosynthesis, UMP => UDP/UTP,CDP/CTP (M00052)
- Deoxyribonucleotide biosynthesis, ADP/GDP/CDP/UDP => dATP/dGTP/dCTP/dUTP (M00053)
